One subsystem of AGORA 1.03 Paenibacillus barengoltzii G22, a genome-scale metabolic model of Paenibacillus barengoltzii G22: 4 reactions and 5 genes.

reaction | equation | compartment | EC | gene rule | PMID
GTP Cyclohydrolase I | GTP + Water → 7,8-dihydroneopterin 3-triphosphate(4-) + Formate + proton | cytosol | 3.5.4.16 | 1235795.3.peg.3089 | -
Tetrahydrobiopterin-4A-Carbinolamine Dehydratase | 4a-hydroxytetrahydrobiopterin → 6,7-dihydrobiopterin + Water | cytosol | - | g.31355.CDS.4317 | -
6, 7-Dihydropteridine Reductase | 6,7-dihydrobiopterin + proton + Nicotinamide adenine dinucleotide - reduced → Nicotinamide adenine dinucleotide + 5,6,7,8-tetrahydrobiopterin | cytosol | 1.5.1.34 | g.31355.CDS.4100 or g.31355.CDS.3022 or g.31355.CDS.3107 | -
NADPH:6, 7-Dihydropteridine Oxidoreductase Ec:1.5.1.34 | 6,7-dihydrobiopterin + proton + Nicotinamide adenine dinucleotide phosphate - reduced → Nicotinamide adenine dinucleotide phosphate + 5,6,7,8-tetrahydrobiopterin | cytosol | - | g.31355.CDS.3107 or g.31355.CDS.3022 or g.31355.CDS.4100 | -

Subsystem: Tetrahydrobiopterin metabolism